A KEGG organism pathway
Organism: Vibrio coralliilyticus OCN014 (Prokaryotes > Bacteria > other Gammaproteobacteria > Vibrio)
The steps and any description are KEGG's general ones. This genome's genes are matched to them by orthology.
Only part of this genome's gene assignments is listed here.

## Reactions
* Propenoyl-CoA <=> 3-Hydroxypropionyl-CoA. 3-Hydroxypropionyl-CoA <=> Propenoyl-CoA + H2O (R03045, EC 4.2.1.17). Catalysed by 3-hydroxyacyl-CoA dehydrogenase / enoyl-CoA hydratase / 3-hydroxybutyryl-CoA epimerase: fadJ (JV59_34865); 3-hydroxyacyl-CoA dehydrogenase / enoyl-CoA hydratase / 3-hydroxybutyryl-CoA epimerase / enoyl-CoA isomerase: fadB (JV59_39385).
* 3-Oxopropanoate => Acetyl-CoA. 3-Oxopropanoate + CoA + NAD+ <=> Acetyl-CoA + CO2 + NADH + H+ (R00705, EC 1.2.1.18, 1.2.1.27). Catalysed by malonate-semialdehyde dehydrogenase (acetylating) / methylmalonate-semialdehyde dehydrogenase: JV59_18430, JV59_29445.
* 3-Oxopropanoate => Acetyl-CoA. 3-Oxopropanoate + CoA + NADP+ <=> Acetyl-CoA + CO2 + NADPH + H+ (R00706, EC 1.2.1.18). Catalysed by malonate-semialdehyde dehydrogenase (acetylating) / methylmalonate-semialdehyde dehydrogenase: JV59_18430, JV59_29445.
* beta-Alanine => Pantothenate. ATP + (R)-Pantoate + beta-Alanine <=> AMP + Diphosphate + Pantothenate (R02473, EC 6.3.2.1). Catalysed by pantoate--beta-alanine ligase: panC (JV59_01520).

Name of this pathway: beta-Alanine metabolism - Vibrio coralliilyticus OCN014
KEGG pathway vct00410
Class: Metabolism > Metabolism of other amino acids
